# Carbon metabolism - Corynebacterium wankanglinii
KEGG pathway cwk01200
Organism: Corynebacterium wankanglinii (Prokaryotes > Bacteria > Actinomycetota > Corynebacterium)
Genes are placed on KEGG's reference pathway by orthology. The organism may not use every step.
Class: Pathway map

[Pentose phosphate pathway (Pentose phosphate cycle) (module M00004, complete in this genome)]
(1) beta-D-Glucose 6-phosphate => D-Glucono-1,5-lactone 6-phosphate. beta-D-Glucose 6-phosphate + NADP+ <=> D-Glucono-1,5-lactone 6-phosphate + NADPH + H+ (R02736, EC 1.1.1.363, 1.1.1.49). Catalysed by glucose-6-phosphate 1-dehydrogenase: IA203_06810. Alternatively: beta-D-Glucose 6-phosphate + NAD+ <=> D-Glucono-1,5-lactone 6-phosphate + NADH + H+ (R10907, EC 1.1.1.363). Catalysed by glucose-6-phosphate 1-dehydrogenase: IA203_06810.
(2) D-Glucono-1,5-lactone 6-phosphate => 6-Phospho-D-gluconate. D-Glucono-1,5-lactone 6-phosphate + H2O <=> 6-Phospho-D-gluconate (R02035, EC 3.1.1.31). Catalysed by 6-phosphogluconolactonase: pgl (IA203_06820).
(3) 6-Phospho-D-gluconate => D-Ribulose 5-phosphate. 6-Phospho-D-gluconate + NADP+ <=> D-Ribulose 5-phosphate + CO2 + NADPH + H+ (R01528, EC 1.1.1.44). Catalysed by 6-phosphogluconate dehydrogenase: gndA (IA203_06385). Alternatively: 6-Phospho-D-gluconate + NAD+ <=> D-Ribulose 5-phosphate + CO2 + NADH + H+ (R10221, EC 1.1.1.343). Catalysed by 6-phosphogluconate dehydrogenase: gndA.
(4) D-Ribulose 5-phosphate <=> D-Xylulose 5-phosphate (R01529, EC 5.1.3.1). Catalysed by ribulose-phosphate 3-epimerase: rpe (IA203_06890).
(5) From the product of step 3: D-Ribulose 5-phosphate <=> D-Ribose 5-phosphate. D-Ribose 5-phosphate <=> D-Ribulose 5-phosphate (R01056, EC 5.3.1.6). Catalysed by ribose 5-phosphate isomerase B: IA203_09485.
(6) D-Ribose 5-phosphate + D-Xylulose 5-phosphate <=> Sedoheptulose 7-phosphate + D-Glyceraldehyde 3-phosphate. Sedoheptulose 7-phosphate + D-Glyceraldehyde 3-phosphate <=> D-Ribose 5-phosphate + D-Xylulose 5-phosphate (R01641, EC 2.2.1.1). Catalysed by transketolase: IA203_06800.
(7) Sedoheptulose 7-phosphate + D-Glyceraldehyde 3-phosphate <=> D-Erythrose 4-phosphate + D-Fructose 6-phosphate (R08575, EC 2.2.1.2). Catalysed by transaldolase: tal (IA203_06805).
(8) D-Erythrose 4-phosphate + D-Xylulose 5-phosphate <=> D-Fructose 6-phosphate + D-Glyceraldehyde 3-phosphate. D-Fructose 6-phosphate + D-Glyceraldehyde 3-phosphate <=> D-Erythrose 4-phosphate + D-Xylulose 5-phosphate (R01067, EC 2.2.1.1). Catalysed by transketolase: IA203_06800.
(9) D-Fructose 6-phosphate <=> alpha-D-Glucose 6-phosphate. alpha-D-Glucose 6-phosphate <=> D-Fructose 6-phosphate (R13199, EC 5.3.1.9). Catalysed by glucose-6-phosphate isomerase: pgi (IA203_03875).
(10) alpha-D-Glucose 6-phosphate <=> beta-D-Glucose 6-phosphate (R02739, EC 5.3.1.9). Catalysed by glucose-6-phosphate isomerase: pgi.

[Glycolysis, core module involving three-carbon compounds (module M00002, complete in this genome)]
(1) Glycerone phosphate <=> D-Glyceraldehyde 3-phosphate. D-Glyceraldehyde 3-phosphate <=> Glycerone phosphate (R01015, EC 5.3.1.1). Catalysed by triosephosphate isomerase (TIM): IA203_06830.
(2) D-Glyceraldehyde 3-phosphate <=> 3-Phospho-D-glyceroyl phosphate. D-Glyceraldehyde 3-phosphate + Orthophosphate + NAD+ <=> 3-Phospho-D-glyceroyl phosphate + NADH + H+ (R01061, EC 1.2.1.12). Catalysed by glyceraldehyde 3-phosphate dehydrogenase (phosphorylating): IA203_04195, gap (IA203_06840).
(3) 3-Phospho-D-glyceroyl phosphate <=> 3-Phospho-D-glycerate. ATP + 3-Phospho-D-glycerate <=> ADP + 3-Phospho-D-glyceroyl phosphate (R01512, EC 2.7.2.3). Catalysed by phosphoglycerate kinase: IA203_06835.
(4) 3-Phospho-D-glycerate <=> 2-Phospho-D-glycerate. 2-Phospho-D-glycerate <=> 3-Phospho-D-glycerate (R01518, EC 5.4.2.11). Catalysed by 2,3-bisphosphoglycerate-dependent phosphoglycerate mutase: IA203_01785.
(5) 2-Phospho-D-glycerate <=> Phosphoenolpyruvate. 2-Phospho-D-glycerate <=> Phosphoenolpyruvate + H2O (R00658, EC 4.2.1.11). Catalysed by enolase 1/2/3: eno (IA203_08845).
(6) Phosphoenolpyruvate => Pyruvate. ATP + Pyruvate <=> ADP + Phosphoenolpyruvate (R00200, EC 2.7.1.40). Catalysed by pyruvate kinase: pyk (IA203_07985).

[Glycolysis (Embden-Meyerhof pathway), glucose => pyruvate (module M00001, partly present)]
(1) alpha-D-Glucose => alpha-D-Glucose 6-phosphate. ATP + alpha-D-Glucose <=> ADP + alpha-D-Glucose 6-phosphate (R01786, EC 2.7.1.2). Catalysed by glucokinase: IA203_08310. Alternatively: Polyphosphate + alpha-D-Glucose <=> Polyphosphate + alpha-D-Glucose 6-phosphate (R02189, EC 2.7.1.63). Catalysed by polyphosphate glucokinase: IA203_07305.
(2) alpha-D-Glucose 6-phosphate <=> D-Fructose 6-phosphate. Reaction R13199 (pgi), as in step 9 of module M00004.
(3) D-Fructose 6-phosphate => D-Fructose 1,6-bisphosphate. ATP + D-Fructose 6-phosphate <=> ADP + D-Fructose 1,6-bisphosphate (R00756, EC 2.7.1.11). Catalysed by ATP-dependent phosphofructokinase / diphosphate-dependent phosphofructokinase: IA203_05620.
(4) D-Fructose 1,6-bisphosphate <=> Glycerone phosphate + D-Glyceraldehyde 3-phosphate. Reaction R01068. No gene is listed for this step.
(5) Glycerone phosphate <=> D-Glyceraldehyde 3-phosphate. Reaction R01015 (IA203_06830), as in step 1 of module M00002.
(6) D-Glyceraldehyde 3-phosphate <=> 3-Phospho-D-glyceroyl phosphate. Reaction R01061 (IA203_04195, gap), as in step 2 of module M00002.
(7) 3-Phospho-D-glyceroyl phosphate <=> 3-Phospho-D-glycerate. Reaction R01512 (IA203_06835), as in step 3 of module M00002.
(8) 3-Phospho-D-glycerate <=> 2-Phospho-D-glycerate. Reaction R01518 (IA203_01785), as in step 4 of module M00002.
(9) 2-Phospho-D-glycerate <=> Phosphoenolpyruvate. Reaction R00658 (eno), as in step 5 of module M00002.
(10) Phosphoenolpyruvate => Pyruvate. Reaction R00200 (pyk), as in step 6 of module M00002.

[Citrate cycle (TCA cycle, Krebs cycle) (module M00009, partly present)]
(1) Acetyl-CoA + Oxaloacetate <=> Citrate. Citrate + CoA <=> Acetyl-CoA + H2O + Oxaloacetate (R00351, EC 2.3.3.1). Catalysed by citrate synthase: IA203_03770.
(2) Citrate => Isocitrate. Citrate <=> cis-Aconitate + H2O (R01325, EC 4.2.1.3). Catalysed by aconitate hydratase A / 2-methylisocitrate dehydratase: acnA (IA203_06690). Then: Isocitrate <=> cis-Aconitate + H2O (R01900, EC 4.2.1.3). Catalysed by aconitate hydratase A / 2-methylisocitrate dehydratase: acnA. Alternatively: Citrate <=> Isocitrate (R01324, EC 4.2.1.3). Catalysed by aconitate hydratase A / 2-methylisocitrate dehydratase: acnA.
(3) Isocitrate => 2-Oxoglutarate. Reaction R01899 then R00268 or R00267 or R00709. No gene is listed for this step.
(4) 2-Oxoglutarate + Enzyme N6-(lipoyl)lysine => [Dihydrolipoyllysine-residue succinyltransferase] S-succinyldihydrolipoyllysine. 2-Oxoglutarate + Thiamin diphosphate <=> 3-Carboxy-1-hydroxypropyl-ThPP + CO2 (R00621, EC 1.2.4.2). Catalysed by multifunctional 2-oxoglutarate metabolism enzyme: IA203_05115. Then: 3-Carboxy-1-hydroxypropyl-ThPP + Enzyme N6-(lipoyl)lysine <=> [Dihydrolipoyllysine-residue succinyltransferase] S-succinyldihydrolipoyllysine + Thiamin diphosphate (R03316, EC 1.2.4.2). Catalysed by multifunctional 2-oxoglutarate metabolism enzyme: IA203_05115. Alternatively: 2-Oxoglutarate + Enzyme N6-(lipoyl)lysine <=> [Dihydrolipoyllysine-residue succinyltransferase] S-succinyldihydrolipoyllysine + CO2 (R01700, EC 1.2.4.2). Catalysed by multifunctional 2-oxoglutarate metabolism enzyme: IA203_05115.
(5) [Dihydrolipoyllysine-residue succinyltransferase] S-succinyldihydrolipoyllysine => Succinyl-CoA + Enzyme N6-(dihydrolipoyl)lysine. Succinyl-CoA + Enzyme N6-(dihydrolipoyl)lysine <=> CoA + [Dihydrolipoyllysine-residue succinyltransferase] S-succinyldihydrolipoyllysine (R02570, EC 2.3.1.61). Catalysed by multifunctional 2-oxoglutarate metabolism enzyme: IA203_05115.
(6) Enzyme N6-(dihydrolipoyl)lysine => Enzyme N6-(lipoyl)lysine. Reaction R07618. No gene is listed for this step.
(7) Succinyl-CoA <=> Succinate. Reaction R00405 or R00432 or R00727 or R10343. No gene is listed for this step.
(8) Succinate <=> Fumarate. Quinone + Succinate <=> Hydroquinone + Fumarate (R02164, EC 1.3.5.1). Catalysed by succinate dehydrogenase flavoprotein subunit: IA203_01710; succinate dehydrogenase iron-sulfur subunit: IA203_01715; succinate dehydrogenase cytochrome b subunit: IA203_01705.
(9) Fumarate <=> (S)-Malate. (S)-Malate <=> Fumarate + H2O (R01082, EC 4.2.1.2). Catalysed by fumarate hydratase, class II: IA203_04530.
(10) (S)-Malate => Oxaloacetate. (S)-Malate + NAD+ <=> Oxaloacetate + NADH + H+ (R00342, EC 1.1.1.37). Catalysed by malate dehydrogenase: IA203_09360. Alternatively: (S)-Malate + Quinone <=> Oxaloacetate + Hydroquinone (R00361, EC 1.1.5.4). Catalysed by malate dehydrogenase (quinone): mqo (IA203_07720).

[Serine biosynthesis, glycerate-3P => serine (module M00020, partly present)]
(1) 3-Phospho-D-glycerate => 3-Phosphonooxypyruvate. 3-Phospho-D-glycerate + NAD+ <=> 3-Phosphonooxypyruvate + NADH + H+ (R01513, EC 1.1.1.95). Catalysed by D-3-phosphoglycerate dehydrogenase / 2-oxoglutarate reductase: IA203_05735.
(2) 3-Phosphonooxypyruvate => O-Phospho-L-serine. O-Phospho-L-serine + 2-Oxoglutarate <=> 3-Phosphonooxypyruvate + L-Glutamate (R04173, EC 2.6.1.52). Catalysed by phosphoserine aminotransferase: IA203_03765.
(3) O-Phospho-L-serine => L-Serine. Reaction R00582. No gene is listed for this step.

[Further reactions]
- Acetyl-CoA => Malonyl-CoA. ATP + Acetyl-CoA + HCO3- <=> ADP + Orthophosphate + Malonyl-CoA (R00742, EC 6.4.1.2). Catalysed by acetyl-CoA/propionyl-CoA/long-chain acyl-CoA carboxylase, biotin carboxylase, biotin carboxyl carrier protein: IA203_02995, IA203_04150.
- Propanoyl-CoA => (S)-Methylmalonyl-CoA. ATP + Propanoyl-CoA + HCO3- <=> ADP + Orthophosphate + (S)-Methylmalonyl-CoA (R01859, EC 6.4.1.3). Catalysed by acetyl-CoA/propionyl-CoA/long-chain acyl-CoA carboxylase, biotin carboxylase, biotin carboxyl carrier protein: IA203_02995, IA203_04150; propionyl-CoA/long-chain acyl-CoA carboxylase carboxyl transferase subunit: IA203_03035; acyl-CoA carboxylase epsilon subunit: IA203_03030.
- D-Fructose 1,6-bisphosphate => D-Fructose 6-phosphate. D-Fructose 1,6-bisphosphate + H2O <=> D-Fructose 6-phosphate + Orthophosphate (R00762, EC 3.1.3.11). Catalysed by fructose-1,6-bisphosphatase II: glpX (IA203_04545).
- Pyruvate => Oxaloacetate. ATP + Pyruvate + HCO3- <=> ADP + Orthophosphate + Oxaloacetate (R00344, EC 6.4.1.1). Catalysed by pyruvate carboxylase: IA203_02980.
- Hydrogen peroxide => Oxygen. 2 Hydrogen peroxide <=> Oxygen + 2 H2O (R00009, EC 1.11.1.6). Catalysed by catalase: IA203_03045.
- Glycine => Ammonia. Glycine + Tetrahydrofolate + NAD+ <=> 5,10-Methylenetetrahydrofolate + Ammonia + CO2 + NADH + H+ (R01221, EC 1.4.1.27). Catalysed by glycine cleavage system T protein (aminomethyltransferase): gcvT (IA203_08415); glycine cleavage system H protein: gcvH (IA203_08420).
- Formate + Tetrahydrofolate => 10-Formyltetrahydrofolate. Tetrahydrofolate + Formate + ATP <=> ADP + Orthophosphate + 10-Formyltetrahydrofolate (R00943, EC 6.3.4.3). Catalysed by formate--tetrahydrofolate ligase: IA203_06565.
- 10-Formyltetrahydrofolate => 5,10-Methenyltetrahydrofolate. 5,10-Methenyltetrahydrofolate + H2O <=> 10-Formyltetrahydrofolate + H+ (R01655, EC 3.5.4.9). Catalysed by methylenetetrahydrofolate dehydrogenase (NADP+) / methenyltetrahydrofolate cyclohydrolase: IA203_02830.
- 5,10-Methenyltetrahydrofolate => 5,10-Methylenetetrahydrofolate. 5,10-Methylenetetrahydrofolate + NADP+ <=> 5,10-Methenyltetrahydrofolate + NADPH (R01220, EC 1.5.1.5). Catalysed by methylenetetrahydrofolate dehydrogenase (NADP+) / methenyltetrahydrofolate cyclohydrolase: IA203_02830.
- 5,10-Methylenetetrahydrofolate => 5-Methyltetrahydrofolate. 5-Methyltetrahydrofolate + NAD+ <=> 5,10-Methylenetetrahydrofolate + NADH + H+ (R07168, EC 1.5.1.54). Catalysed by methylenetetrahydrofolate reductase (NADH): IA203_00810.
- [Protein]-S8-aminomethyldihydrolipoyllysine + Tetrahydrofolate <=> Dihydrolipoylprotein + 5,10-Methylenetetrahydrofolate + Ammonia (R04125, EC 2.1.2.10). Catalysed by glycine cleavage system T protein (aminomethyltransferase): gcvT.
- D-Ribose 5-phosphate <=> 5-Phospho-alpha-D-ribose 1-diphosphate. ATP + D-Ribose 5-phosphate <=> AMP + 5-Phospho-alpha-D-ribose 1-diphosphate (R01049, EC 2.7.6.1). Catalysed by ribose-phosphate pyrophosphokinase: IA203_04350.
- (Z)-But-2-ene-1,2,3-tricarboxylate <=> (2S,3R)-3-Hydroxybutane-1,2,3-tricarboxylate. (2S,3R)-3-Hydroxybutane-1,2,3-tricarboxylate <=> (Z)-But-2-ene-1,2,3-tricarboxylate + H2O (R04425, EC 4.2.1.99). Catalysed by aconitate hydratase A / 2-methylisocitrate dehydratase: acnA.
- Pyruvate => Acetyl-CoA. Pyruvate + CoA + NAD+ <=> Acetyl-CoA + CO2 + NADH + H+ (R00209, EC 1.2.1.104). Catalysed by pyruvate dehydrogenase E1 component: aceE (IA203_08585); pyruvate dehydrogenase E2 component (dihydrolipoyllysine-residue acetyltransferase): sucB (IA203_08400).
- (S)-3-Hydroxybutanoyl-CoA <=> Acetoacetyl-CoA. (S)-3-Hydroxybutanoyl-CoA + NADP+ <=> Acetoacetyl-CoA + NADPH + H+ (R01976, EC 1.1.1.157). Catalysed by 3-hydroxybutyryl-CoA dehydrogenase: IA203_06315.
- 2-Oxoglutarate => Succinyl-CoA. 2-Oxoglutarate + CoA + NAD+ <=> Succinyl-CoA + CO2 + NADH + H+ (R08549, EC 1.2.1.105). Catalysed by multifunctional 2-oxoglutarate metabolism enzyme: IA203_05115.
- alpha-D-Glucose 6-phosphate <=> beta-D-Fructose 6-phosphate (R02740, EC 5.3.1.9). Catalysed by glucose-6-phosphate isomerase: pgi.
- L-Serine => Ammonia + Pyruvate. L-Serine <=> Pyruvate + Ammonia (R00220, EC 4.3.1.17). Catalysed by L-serine dehydratase: IA203_07085.

[Modules complete in this genome]
- Glycolysis, core module involving three-carbon compounds (M00002)
- Pentose phosphate pathway (Pentose phosphate cycle) (M00004)
- PRPP biosynthesis, ribose-5P => PRPP (M00005)
- Pentose phosphate pathway, oxidative phase, glucose-6P => ribulose-5P (M00006)
- Pentose phosphate pathway, non-oxidative phase, fructose-6P => ribose-5P (M00007)
